Pathway: Biosynthesis of secondary metabolites - Leuconostoc mesenteroides subsp. mesenteroides J18 (part 2 of 2)
KEGG pathway lmm01110
Organism: Leuconostoc mesenteroides subsp. mesenteroides J18 (Prokaryotes > Bacteria > Bacilli > Leuconostoc)
Derived from the reference map by orthology, which does not show that the pathway is active here.

Further reactions:
  Acetyl-CoA <=> Malonyl-CoA. ATP + Acetyl-CoA + HCO3- <=> ADP + Orthophosphate + Malonyl-CoA (R00742, EC 6.4.1.2). Catalysed by acetyl-CoA carboxylase, biotin carboxylase subunit: MI1_01335; acetyl-CoA carboxylase carboxyl transferase subunit alpha: MI1_01345; acetyl-CoA carboxylase carboxyl transferase subunit beta: MI1_01340; acetyl-CoA carboxylase biotin carboxyl carrier protein: MI1_01325.
  cis-beta-D-Glucosyl-2-hydroxycinnamate <=> cis-2-Hydroxycinnamate. cis-beta-D-Glucosyl-2-hydroxycinnamate + H2O <=> cis-2-Hydroxycinnamate + D-Glucose (R04998, EC 3.2.1.21). Catalysed by beta-glucosidase: MI1_04060.
  Malonyl-CoA <=> Dodecanoyl-[acyl-carrier protein]. Malonyl-CoA + Acetyl-CoA <=> Dodecanoyl-[acyl-carrier protein] (R11671). Catalysed by 3-oxoacyl-[acyl-carrier protein] reductase: MI1_01315, MI1_04405, MI1_05515; [acyl-carrier-protein] S-malonyltransferase: MI1_01310.
  Pyruvate <=> Phosphoenolpyruvate. ATP + Pyruvate <=> ADP + Phosphoenolpyruvate (R00200, EC 2.7.1.40). Catalysed by pyruvate kinase: MI1_03560.
  Pyruvate <=> Acetyl-CoA. Pyruvate + CoA + NAD+ <=> Acetyl-CoA + CO2 + NADH + H+ (R00209, EC 1.2.1.104). Catalysed by pyruvate dehydrogenase E1 component subunit alpha: MI1_03375; pyruvate dehydrogenase E1 component subunit beta: MI1_03380; dihydrolipoyl dehydrogenase: MI1_03390; pyruvate dehydrogenase E2 component (dihydrolipoyllysine-residue acetyltransferase): MI1_03385.
  L-Tyrosine <=> 3-(4-Hydroxyphenyl)pyruvate. L-Tyrosine + 2-Oxoglutarate <=> 3-(4-Hydroxyphenyl)pyruvate + L-Glutamate (R00734, EC 2.6.1.9). Catalysed by histidinol-phosphate aminotransferase: MI1_06930.
  Dimethylallyl diphosphate <=> tRNA containing 6-isopentenyladenosine. Dimethylallyl diphosphate + tRNA adenine <=> Diphosphate + tRNA containing 6-isopentenyladenosine (R01122, EC 2.5.1.75). Catalysed by tRNA dimethylallyltransferase: MI1_07340.
  (S)-2-Acetolactate <=> (R)-Acetoin. (S)-2-Acetolactate <=> (R)-Acetoin + CO2 (R02948, EC 4.1.1.5). Catalysed by acetolactate decarboxylase: MI1_02455, MI1_04495.
  Diacetyl <=> (S)-Acetoin. Diacetyl + NADH + H+ <=> (S)-Acetoin + NAD+ (R09078, EC 1.1.1.304). Catalysed by meso-butanediol dehydrogenase / (S,S)-butanediol dehydrogenase / diacetyl reductase: MI1_00480, MI1_00595, MI1_05080.
  2-Oxoglutarate <=> Succinyl-CoA. 2-Oxoglutarate + CoA + NAD+ <=> Succinyl-CoA + CO2 + NADH + H+ (R08549, EC 1.2.1.105). Catalysed by dihydrolipoyl dehydrogenase: MI1_03390.
  L-Glutamate <=> 2-Oxoglutarate. 2 L-Glutamate + NADP+ <=> L-Glutamine + 2-Oxoglutarate + NADPH + H+ (R00114, EC 1.4.1.13). Catalysed by glutamate synthase (NADPH) large chain: MI1_03775; glutamate synthase (NADPH) small chain: MI1_03780.
  L-Glutamate <=> L-Glutamyl 5-phosphate. ATP + L-Glutamate <=> ADP + L-Glutamyl 5-phosphate (R00239, EC 2.7.2.11). Catalysed by glutamate 5-kinase: MI1_01215.
  L-Glutamate <=> N-Acetyl-L-glutamate. Acetyl-CoA + L-Glutamate <=> CoA + N-Acetyl-L-glutamate (R00259, EC 2.3.1.1). Catalysed by glutamate N-acetyltransferase / amino-acid N-acetyltransferase: MI1_00195.
  N-Acetyl-L-glutamate <=> N-Acetyl-L-glutamate 5-phosphate. ATP + N-Acetyl-L-glutamate <=> ADP + N-Acetyl-L-glutamate 5-phosphate (R02649, EC 2.7.2.8). Catalysed by acetylglutamate kinase: MI1_00190.
  Uroporphyrinogen I <=> Coproporphyrinogen I. Uroporphyrinogen I <=> Coproporphyrinogen I + 4 CO2 (R04972, EC 4.1.1.37). Catalysed by uroporphyrinogen decarboxylase: MI1_00545.
  3-Phospho-D-glycerate <=> 3-Phospho-D-glyceroyl phosphate. ATP + 3-Phospho-D-glycerate <=> ADP + 3-Phospho-D-glyceroyl phosphate (R01512, EC 2.7.2.3). Catalysed by phosphoglycerate kinase: MI1_08380.
  3-Phospho-D-glycerate <=> 3-Phosphonooxypyruvate. 3-Phospho-D-glycerate + NAD+ <=> 3-Phosphonooxypyruvate + NADH + H+ (R01513, EC 1.1.1.95). Catalysed by D-3-phosphoglycerate dehydrogenase / 2-oxoglutarate reductase: MI1_01945, MI1_02230, MI1_06485.
  L-Serine <=> Pyruvate. L-Serine <=> Pyruvate + Ammonia (R00220, EC 4.3.1.19). Catalysed by threonine dehydratase: MI1_08545.
  O-Phospho-L-serine <=> 3-Phosphonooxypyruvate. O-Phospho-L-serine + 2-Oxoglutarate <=> 3-Phosphonooxypyruvate + L-Glutamate (R04173, EC 2.6.1.52). Catalysed by phosphoserine aminotransferase: MI1_06490.
  L-Cystathionine <=> L-Homocysteine. L-Cystathionine + H2O <=> L-Homocysteine + Ammonia + Pyruvate (R01286, EC 4.4.1.13). Catalysed by cysteine-S-conjugate beta-lyase: MI1_05630, MI1_07845.
  2-(2'-Methylthio)ethylmalic acid <=> 3-(2'-Methylthio)ethylmalic acid (R08620, EC 4.2.1.170). Catalysed by 3-isopropylmalate/(R)-2-methylmalate dehydratase large subunit: MI1_08915.
  2-Oxo-5-methylthiopentanoic acid <=> Homomethionine. 2-Oxo-5-methylthiopentanoic acid + L-Amino acid <=> Homomethionine + 2-Oxo acid (R08622, EC 2.6.1.-). Catalysed by branched-chain amino acid aminotransferase: MI1_05780.
  L-Homocysteine <=> L-Methionine. 5-Methyltetrahydropteroyltri-L-glutamate + L-Homocysteine <=> Tetrahydropteroyltri-L-glutamate + L-Methionine (R04405, EC 2.1.1.14). Catalysed by 5-methyltetrahydropteroyltriglutamate--homocysteine methyltransferase: MI1_07790.
  2-Phospho-D-glycerate <=> Phosphoenolpyruvate. 2-Phospho-D-glycerate <=> Phosphoenolpyruvate + H2O (R00658, EC 4.2.1.11). Catalysed by enolase 1/2/3: eno (MI1_00950).
  2-Phospho-D-glycerate <=> 3-Phospho-D-glycerate (R01518, EC 5.4.2.11). Catalysed by 2,3-bisphosphoglycerate-dependent phosphoglycerate mutase: MI1_03600, MI1_07175, gpmA (MI1_08130).
  Ammonia <=> L-Glutamine. L-Glutamine + H2O <=> L-Glutamate + Ammonia (R00256, EC 3.5.1.2, 6.3.5.5). Catalysed by carbamoyl-phosphate synthase large subunit: MI1_05355, MI1_06010; carbamoyl-phosphate synthase small subunit: MI1_05360, MI1_06015; phosphoribosylformylglycinamidine synthase subunit PurQ / glutaminase: MI1_03300.
  L-Proline <=> (S)-1-Pyrroline-5-carboxylate. L-Proline + NAD+ <=> (S)-1-Pyrroline-5-carboxylate + NADH + H+ (R01248, EC 1.5.1.2). Catalysed by pyrroline-5-carboxylate reductase: MI1_08070.
  L-Proline <=> (S)-1-Pyrroline-5-carboxylate. L-Proline + NADP+ <=> (S)-1-Pyrroline-5-carboxylate + NADPH + H+ (R01251, EC 1.5.1.2). Catalysed by pyrroline-5-carboxylate reductase: MI1_08070.
  Phosphatidate <=> CDP-diacylglycerol. CTP + Phosphatidate <=> Diphosphate + CDP-diacylglycerol (R01799, EC 2.7.7.41). Catalysed by phosphatidate cytidylyltransferase: MI1_03120.
  Phosphatidate <=> 1-Acyl-sn-glycerol 3-phosphate. Phosphatidate + CoA <=> 1-Acyl-sn-glycerol 3-phosphate + Acyl-CoA (R02241, EC 2.3.1.51). Catalysed by 1-acyl-sn-glycerol-3-phosphate acyltransferase: MI1_05330.
  1,2-Diacyl-sn-glycerol <=> Phosphatidate. ATP + 1,2-Diacyl-sn-glycerol <=> ADP + Phosphatidate (R02240, EC 2.7.1.107). Catalysed by diacylglycerol kinase (ATP): MI1_07085.
  ADP <=> ATP. ATP + NDP <=> ADP + Nucleoside triphosphate (R00331, EC 2.7.4.6). Catalysed by nucleoside-diphosphate kinase: MI1_07050.
  L-Glutamate 5-semialdehyde <=> L-Glutamyl 5-phosphate. L-Glutamate 5-semialdehyde + Orthophosphate + NADP+ <=> L-Glutamyl 5-phosphate + NADPH + H+ (R03313, EC 1.2.1.41). Catalysed by glutamate-5-semialdehyde dehydrogenase: proA (MI1_01220).
  N-Acetyl-L-glutamate 5-semialdehyde <=> N-Acetyl-L-glutamate 5-phosphate. N-Acetyl-L-glutamate 5-semialdehyde + Orthophosphate + NADP+ <=> N-Acetyl-L-glutamate 5-phosphate + NADPH + H+ (R03443, EC 1.2.1.38). Catalysed by N-acetyl-gamma-glutamyl-phosphate reductase: MI1_00200.
  sn-Glycerol 3-phosphate <=> Glycerone phosphate. sn-Glycerol 3-phosphate + NAD+ <=> Glycerone phosphate + NADH + H+ (R00842, EC 1.1.1.94). Catalysed by glycerol-3-phosphate dehydrogenase (NAD(P)+): MI1_02695.
  sn-Glycerol 3-phosphate <=> Glycerone phosphate. sn-Glycerol 3-phosphate + NADP+ <=> Glycerone phosphate + NADPH + H+ (R00844, EC 1.1.1.94). Catalysed by glycerol-3-phosphate dehydrogenase (NAD(P)+): MI1_02695.
  sn-Glycerol 3-phosphate <=> 1-Acyl-sn-glycerol 3-phosphate. Acyl phosphate + sn-Glycerol 3-phosphate <=> 1-Acyl-sn-glycerol 3-phosphate + Orthophosphate (R12241, EC 2.3.1.275). Catalysed by acyl phosphate:glycerol-3-phosphate acyltransferase: MI1_05985.
  D-Ribulose 5-phosphate <=> D-Xylulose 5-phosphate (R01529, EC 5.1.3.1). Catalysed by ribulose-phosphate 3-epimerase: MI1_06710.
  2-Polyprenyl-6-methoxy-1,4-benzoquinone <=> 2-Polyprenyl-3-methyl-6-methoxy-1,4-benzoquinone. 2-Polyprenyl-6-methoxy-1,4-benzoquinone + S-Adenosyl-L-methionine <=> 2-Polyprenyl-3-methyl-6-methoxy-1,4-benzoquinone + S-Adenosyl-L-homocysteine (R08774). Catalysed by demethylmenaquinone methyltransferase / 2-methoxy-6-polyprenyl-1,4-benzoquinol methylase: MI1_08860.
  D-Glyceraldehyde 3-phosphate <=> Glycerone phosphate (R01015, EC 5.3.1.1). Catalysed by triosephosphate isomerase (TIM): MI1_00945.
  D-Glyceraldehyde 3-phosphate <=> 3-Phospho-D-glyceroyl phosphate. D-Glyceraldehyde 3-phosphate + Orthophosphate + NAD+ <=> 3-Phospho-D-glyceroyl phosphate + NADH + H+ (R01061, EC 1.2.1.12). Catalysed by glyceraldehyde 3-phosphate dehydrogenase (phosphorylating): MI1_01275.
  D-Glyceraldehyde 3-phosphate + D-Fructose 6-phosphate <=> D-Erythrose 4-phosphate + D-Xylulose 5-phosphate. D-Fructose 6-phosphate + D-Glyceraldehyde 3-phosphate <=> D-Erythrose 4-phosphate + D-Xylulose 5-phosphate (R01067, EC 2.2.1.1). Catalysed by transketolase: MI1_05165.
  D-Glyceraldehyde 3-phosphate + Sedoheptulose 7-phosphate <=> D-Xylulose 5-phosphate + D-Ribose 5-phosphate. Sedoheptulose 7-phosphate + D-Glyceraldehyde 3-phosphate <=> D-Ribose 5-phosphate + D-Xylulose 5-phosphate (R01641, EC 2.2.1.1). Catalysed by transketolase: MI1_05165.
  D-Ribose 5-phosphate <=> 5-Phospho-alpha-D-ribose 1-diphosphate. ATP + D-Ribose 5-phosphate <=> AMP + 5-Phospho-alpha-D-ribose 1-diphosphate (R01049, EC 2.7.6.1). Catalysed by ribose-phosphate pyrophosphokinase: MI1_03175, MI1_08520.
  D-Ribose 5-phosphate <=> D-Ribulose 5-phosphate (R01056, EC 5.3.1.6). Catalysed by ribose 5-phosphate isomerase A: MI1_00640, MI1_02850, MI1_03650.
  L-2-Aminoadipate <=> 2-Oxoadipate. L-2-Aminoadipate + 2-Oxoglutarate <=> 2-Oxoadipate + L-Glutamate (R01939, EC 2.6.1.39). Catalysed by 2-aminoadipate transaminase: MI1_01595.
  2-Oxoadipate <=> Glutaryl-CoA. 2-Oxoadipate + CoA + NAD+ <=> Glutaryl-CoA + CO2 + NADH + H+ (R01933, EC 1.2.1.-). Catalysed by dihydrolipoyl dehydrogenase: MI1_03390.
  Indole <=> L-Tryptophan. L-Serine + Indole <=> L-Tryptophan + H2O (R00674, EC 4.2.1.20). Catalysed by tryptophan synthase alpha chain: MI1_05180; tryptophan synthase beta chain: MI1_05200.
  Prephenate <=> 3-(4-Hydroxyphenyl)pyruvate. Prephenate + NAD+ <=> 3-(4-Hydroxyphenyl)pyruvate + CO2 + NADH + H+ (R01728, EC 1.3.1.12). Catalysed by prephenate dehydrogenase: MI1_05135.
  D-Glucose 1-phosphate <=> alpha-D-Glucose 6-phosphate (R00959, EC 5.4.2.2). Catalysed by phosphoglucomutase: MI1_02735.
  alpha-D-Glucose 6-phosphate <=> beta-D-Glucose 6-phosphate (R02739, EC 5.3.1.9). Catalysed by glucose-6-phosphate isomerase: pgi (MI1_01515).
  beta-D-Glucose 6-phosphate <=> D-Glucono-1,5-lactone 6-phosphate. beta-D-Glucose 6-phosphate + NADP+ <=> D-Glucono-1,5-lactone 6-phosphate + NADPH + H+ (R02736, EC 1.1.1.363, 1.1.1.49). Catalysed by glucose-6-phosphate 1-dehydrogenase: MI1_08840.
  D-Glucono-1,5-lactone 6-phosphate <=> 6-Phospho-D-gluconate. D-Glucono-1,5-lactone 6-phosphate + H2O <=> 6-Phospho-D-gluconate (R02035, EC 3.1.1.31). Catalysed by 6-phosphogluconolactonase: MI1_02975.
  6-Phospho-D-gluconate <=> D-Ribulose 5-phosphate. 6-Phospho-D-gluconate + NADP+ <=> D-Ribulose 5-phosphate + CO2 + NADPH + H+ (R01528, EC 1.1.1.44). Catalysed by 6-phosphogluconate dehydrogenase: MI1_02465, MI1_04345.
  6-Phospho-D-gluconate <=> D-Ribulose 5-phosphate. 6-Phospho-D-gluconate + NAD+ <=> D-Ribulose 5-phosphate + CO2 + NADH + H+ (R10221, EC 1.1.1.343). Catalysed by 6-phosphogluconate dehydrogenase: MI1_02465, MI1_04345.
  beta-D-Glucose 6-phosphate <=> D-Glucono-1,5-lactone 6-phosphate. beta-D-Glucose 6-phosphate + NAD+ <=> D-Glucono-1,5-lactone 6-phosphate + NADH + H+ (R10907, EC 1.1.1.363). Catalysed by glucose-6-phosphate 1-dehydrogenase: MI1_08840.
  alpha-D-Glucose 6-phosphate <=> beta-D-Fructose 6-phosphate (R02740, EC 5.3.1.9). Catalysed by glucose-6-phosphate isomerase: pgi.
  alpha-D-Glucose 6-phosphate <=> D-Fructose 6-phosphate (R13199, EC 5.3.1.9). Catalysed by glucose-6-phosphate isomerase: pgi.
  D-Glucose 1-phosphate <=> D-Glucose 6-phosphate (R08639, EC 5.4.2.2). Catalysed by phosphoglucomutase: MI1_02735.
  D-Glucose 6-phosphate <=> D-Glucose. ATP + D-Glucose <=> ADP + D-Glucose 6-phosphate (R00299, EC 2.7.1.2). Catalysed by glucokinase: MI1_03070.
  D-Gluconic acid <=> 6-Phospho-D-gluconate. ATP + D-Gluconic acid <=> ADP + 6-Phospho-D-gluconate (R01737, EC 2.7.1.12). Catalysed by gluconokinase: MI1_02470.
  D-Glucose 6-phosphate <=> D-Fructose 6-phosphate (R00771, EC 5.3.1.9). Catalysed by glucose-6-phosphate isomerase: pgi.
  1D-myo-Inositol 3-phosphate <=> myo-Inositol. 1D-myo-Inositol 3-phosphate + H2O <=> myo-Inositol + Orthophosphate (R01187, EC 3.1.3.25). Catalysed by myo-inositol-1(or 4)-monophosphatase: MI1_05875.
  L-Homoserine <=> O-Succinyl-L-homoserine. Succinyl-CoA + L-Homoserine <=> CoA + O-Succinyl-L-homoserine (R01777, EC 2.3.1.46). Catalysed by homoserine O-succinyltransferase/O-acetyltransferase: MI1_07855.
  O-Succinyl-L-homoserine <=> Succinate + L-Cystathionine. O-Succinyl-L-homoserine + L-Cysteine <=> L-Cystathionine + Succinate (R03260, EC 2.5.1.48). Catalysed by cystathionine gamma-synthase: MI1_05505, MI1_07850.
  L-Threonine <=> 2-Oxobutanoate. L-Threonine <=> 2-Oxobutanoate + Ammonia (R00996, EC 4.3.1.19). Catalysed by threonine dehydratase: MI1_08545.
  Fe-coproporphyrin III <=> Coproporphyrin III. Fe-coproporphyrin III + 2 H+ <=> Coproporphyrin III + Fe2+ (R11329, EC 4.99.1.9). Catalysed by protoporphyrin/coproporphyrin ferrochelatase: MI1_01780.
  Aminofructose 6-phosphate <=> Iminoerythrose 4-phosphate. Aminofructose 6-phosphate + D-Ribose 5-phosphate <=> Iminoerythrose 4-phosphate + Sedoheptulose 7-phosphate (R06590, EC 2.2.1.1). Catalysed by transketolase: MI1_05165.
  AMP <=> ADP. ATP + AMP <=> 2 ADP (R00127, EC 2.7.4.3). Catalysed by adenylate kinase: MI1_00855.
  IMP <=> 1-(5'-Phosphoribosyl)-5-formamido-4-imidazolecarboxamide. IMP + H2O <=> 1-(5'-Phosphoribosyl)-5-formamido-4-imidazolecarboxamide (R01127, EC 3.5.4.10). Catalysed by phosphoribosylaminoimidazolecarboxamide formyltransferase / IMP cyclohydrolase: purH (MI1_03325).
  IMP <=> Xanthosine 5'-phosphate. IMP + NAD+ + H2O <=> Xanthosine 5'-phosphate + NADH + H+ (R01130, EC 1.1.1.205). Catalysed by IMP dehydrogenase: MI1_02925, MI1_02930.
  Xanthosine 5'-phosphate <=> Xanthine. Xanthosine 5'-phosphate + Diphosphate <=> Xanthine + 5-Phospho-alpha-D-ribose 1-diphosphate (R02142, EC 2.4.2.22, 2.4.2.8). Catalysed by hypoxanthine phosphoribosyltransferase: MI1_01750, MI1_06105; xanthine phosphoribosyltransferase: MI1_09055.
  Xanthosine <=> Xanthine. Xanthosine + Orthophosphate <=> Xanthine + alpha-D-Ribose 1-phosphate (R02297, EC 2.4.2.1). Catalysed by purine-nucleoside phosphorylase: MI1_09891.
  L-Asparagine <=> L-Aspartate. L-Asparagine + H2O <=> L-Aspartate + Ammonia (R00485, EC 3.5.1.1). Catalysed by L-asparaginase: MI1_03595.
  (S)-Lactate <=> Pyruvate. (S)-Lactate + NAD+ <=> Pyruvate + NADH + H+ (R00703, EC 1.1.1.27). Catalysed by L-lactate dehydrogenase: MI1_00275.
  Ethanol <=> Acetaldehyde. Ethanol + NAD+ <=> Acetaldehyde + NADH + H+ (R00754, EC 1.1.1.1). Catalysed by acetaldehyde dehydrogenase / alcohol dehydrogenase: MI1_00600; alcohol dehydrogenase, propanol-preferring: MI1_08370.
  5-Phosphoribosylamine <=> 5-Phospho-alpha-D-ribose 1-diphosphate. 5-Phosphoribosylamine + Diphosphate + L-Glutamate <=> L-Glutamine + 5-Phospho-alpha-D-ribose 1-diphosphate + H2O (R01072, EC 2.4.2.14). Catalysed by amidophosphoribosyltransferase: MI1_03310.
  L-Leucine <=> 4-Methyl-2-oxopentanoate. L-Leucine + 2-Oxoglutarate <=> 4-Methyl-2-oxopentanoate + L-Glutamate (R01090, EC 2.6.1.42). Catalysed by branched-chain amino acid aminotransferase: MI1_05780.
  alpha-D-Glucose <=> beta-D-Glucose (R01602, EC 5.1.3.3). Catalysed by aldose 1-epimerase: MI1_05740.
  beta-D-Glucose <=> beta-D-Glucose 6-phosphate. ATP + beta-D-Glucose <=> ADP + beta-D-Glucose 6-phosphate (R01600, EC 2.7.1.2). Catalysed by glucokinase: MI1_03070.
  Apo-[acyl-carrier protein] <=> Acyl-carrier protein. CoA + Apo-[acyl-carrier protein] <=> Adenosine 3',5'-bisphosphate + Acyl-carrier protein (R01625, EC 2.7.8.7). Catalysed by holo-[acyl-carrier protein] synthase: MI1_07890.
  alpha-D-Glucose <=> alpha-D-Glucose 6-phosphate. ATP + alpha-D-Glucose <=> ADP + alpha-D-Glucose 6-phosphate (R01786, EC 2.7.1.2). Catalysed by glucokinase: MI1_03070.
  N-Acetylornithine <=> N-Acetyl-L-glutamate 5-semialdehyde. N-Acetylornithine + 2-Oxoglutarate <=> N-Acetyl-L-glutamate 5-semialdehyde + L-Glutamate (R02283, EC 2.6.1.11). Catalysed by acetylornithine/N-succinyldiaminopimelate aminotransferase: argD (MI1_00185).
  Prunasin <=> Mandelonitrile. Prunasin + H2O <=> Mandelonitrile + D-Glucose (R02558, EC 3.2.1.21). Catalysed by beta-glucosidase: MI1_04060.
  N6-Acetyl-LL-2,6-diaminoheptanedioate <=> LL-2,6-Diaminoheptanedioate. N6-Acetyl-LL-2,6-diaminoheptanedioate + H2O <=> Acetate + LL-2,6-Diaminoheptanedioate (R02733, EC 3.5.1.47). Catalysed by N-acetyldiaminopimelate deacetylase: MI1_03035.
  (R,R)-Butane-2,3-diol <=> (R)-Acetoin. (R,R)-Butane-2,3-diol + NAD+ <=> (R)-Acetoin + NADH + H+ (R02946, EC 1.1.1.4). Catalysed by (R,R)-butanediol dehydrogenase / meso-butanediol dehydrogenase / diacetyl reductase: MI1_04285; meso-butanediol dehydrogenase / (S,S)-butanediol dehydrogenase / diacetyl reductase: MI1_00480, MI1_00595, MI1_05080.
  Prunasin <=> Amygdalin. Prunasin + D-Glucose <=> Amygdalin + H2O (R02985, EC 3.2.1.21). Catalysed by beta-glucosidase: MI1_04060.
  (S,S)-Butane-2,3-diol <=> (S)-Acetoin. (S,S)-Butane-2,3-diol + NAD+ <=> (S)-Acetoin + NADH + H+ (R03707, EC 1.1.1.76). Catalysed by meso-butanediol dehydrogenase / (S,S)-butanediol dehydrogenase / diacetyl reductase: MI1_00480, MI1_00595, MI1_05080.
  5-Phosphoribosylamine <=> 5'-Phosphoribosylglycinamide. ATP + 5-Phosphoribosylamine + Glycine <=> ADP + Orthophosphate + 5'-Phosphoribosylglycinamide (R04144, EC 6.3.4.13). Catalysed by phosphoribosylamine---glycine ligase: MI1_03190.
  5'-Phosphoribosylglycinamide <=> 5'-Phosphoribosyl-N-formylglycinamide. 10-Formyltetrahydrofolate + 5'-Phosphoribosylglycinamide <=> Tetrahydrofolate + 5'-Phosphoribosyl-N-formylglycinamide (R04325, EC 2.1.2.2). Catalysed by phosphoribosylglycinamide formyltransferase 1: MI1_03320.
  5'-Phosphoribosyl-N-formylglycinamide <=> 2-(Formamido)-N1-(5'-phosphoribosyl)acetamidine. ATP + 5'-Phosphoribosyl-N-formylglycinamide + L-Glutamine + H2O <=> ADP + Orthophosphate + 2-(Formamido)-N1-(5'-phosphoribosyl)acetamidine + L-Glutamate (R04463, EC 6.3.5.3). Catalysed by phosphoribosylformylglycinamidine synthase subunit PurS: MI1_03295; phosphoribosylformylglycinamidine synthase subunit PurQ / glutaminase: MI1_03300; phosphoribosylformylglycinamidine synthase subunit PurL: MI1_03305.
  2-(Formamido)-N1-(5'-phosphoribosyl)acetamidine <=> Aminoimidazole ribotide. ATP + 2-(Formamido)-N1-(5'-phosphoribosyl)acetamidine <=> ADP + Orthophosphate + Aminoimidazole ribotide (R04208, EC 6.3.3.1). Catalysed by phosphoribosylformylglycinamidine cyclo-ligase: MI1_03315.
  Aminoimidazole ribotide <=> 5-Carboxyamino-1-(5-phospho-D-ribosyl)imidazole. ATP + Aminoimidazole ribotide + HCO3- <=> ADP + Orthophosphate + 5-Carboxyamino-1-(5-phospho-D-ribosyl)imidazole (R07404, EC 6.3.4.18). Catalysed by 5-(carboxyamino)imidazole ribonucleotide synthase: MI1_03285.
  5-Carboxyamino-1-(5-phospho-D-ribosyl)imidazole <=> 1-(5-Phospho-D-ribosyl)-5-amino-4-imidazolecarboxylate (R07405, EC 5.4.99.18). Catalysed by 5-(carboxyamino)imidazole ribonucleotide mutase: MI1_03280.
  1-(5-Phospho-D-ribosyl)-5-amino-4-imidazolecarboxylate <=> 1-(5'-Phosphoribosyl)-5-amino-4-(N-succinocarboxamide)-imidazole. ATP + 1-(5-Phospho-D-ribosyl)-5-amino-4-imidazolecarboxylate + L-Aspartate <=> ADP + Orthophosphate + 1-(5'-Phosphoribosyl)-5-amino-4-(N-succinocarboxamide)-imidazole (R04591, EC 6.3.2.6). Catalysed by phosphoribosylaminoimidazole-succinocarboxamide synthase: MI1_03290.
  1-(5'-Phosphoribosyl)-5-amino-4-(N-succinocarboxamide)-imidazole <=> 1-(5'-Phosphoribosyl)-5-amino-4-imidazolecarboxamide. 1-(5'-Phosphoribosyl)-5-amino-4-(N-succinocarboxamide)-imidazole <=> Fumarate + 1-(5'-Phosphoribosyl)-5-amino-4-imidazolecarboxamide (R04559, EC 4.3.2.2). Catalysed by adenylosuccinate lyase: MI1_06110.
  1-(5'-Phosphoribosyl)-5-amino-4-imidazolecarboxamide <=> 1-(5'-Phosphoribosyl)-5-formamido-4-imidazolecarboxamide. 10-Formyltetrahydrofolate + 1-(5'-Phosphoribosyl)-5-amino-4-imidazolecarboxamide <=> Tetrahydrofolate + 1-(5'-Phosphoribosyl)-5-formamido-4-imidazolecarboxamide (R04560, EC 2.1.2.3). Catalysed by phosphoribosylaminoimidazolecarboxamide formyltransferase / IMP cyclohydrolase: purH.
  N6-Acetyl-LL-2,6-diaminoheptanedioate <=> N-Acetyl-L-2-amino-6-oxopimelate. N6-Acetyl-LL-2,6-diaminoheptanedioate + 2-Oxoglutarate <=> N-Acetyl-L-2-amino-6-oxopimelate + L-Glutamate (R04467, EC 2.6.1.-). Catalysed by aminotransferase: MI1_04330, MI1_05480, MI1_05925, MI1_06045, MI1_07965.
  2-Octaprenyl-6-methoxy-1,4-benzoquinone <=> 2-Octaprenyl-3-methyl-6-methoxy-1,4-benzoquinone. 2-Octaprenyl-6-methoxy-1,4-benzoquinone + S-Adenosyl-L-methionine <=> 2-Octaprenyl-3-methyl-6-methoxy-1,4-benzoquinone + S-Adenosyl-L-homocysteine (R04990). Catalysed by demethylmenaquinone methyltransferase / 2-methoxy-6-polyprenyl-1,4-benzoquinol methylase: MI1_08860.
  meso-2,3-Butanediol <=> (S)-Acetoin. meso-2,3-Butanediol + NAD+ <=> (S)-Acetoin + NADH + H+ (R10504, EC 1.1.1.-). Catalysed by (R,R)-butanediol dehydrogenase / meso-butanediol dehydrogenase / diacetyl reductase: MI1_04285.
  meso-2,3-Butanediol <=> (R)-Acetoin. meso-2,3-Butanediol + NAD+ <=> (R)-Acetoin + NADH + H+ (R10505, EC 1.1.1.-). Catalysed by meso-butanediol dehydrogenase / (S,S)-butanediol dehydrogenase / diacetyl reductase: MI1_00480, MI1_00595, MI1_05080.
  Links Sinigrin and Sinigrin-6-phosphate. Sinigrin + Protein N(pi)-phospho-L-histidine <=> Sinigrin-6-phosphate + Protein histidine (R13791, EC 2.7.1.-). Catalysed by beta-glucoside PTS system EIICBA component: MI1_02255.
  UDP-glucose <=> D-Glucose 1-phosphate. UTP + D-Glucose 1-phosphate <=> Diphosphate + UDP-glucose (R00289, EC 2.7.7.9). Catalysed by UTP--glucose-1-phosphate uridylyltransferase: MI1_02700.
  D-Fructose <=> D-Fructose 6-phosphate. ATP + D-Fructose <=> ADP + D-Fructose 6-phosphate (R00760, EC 2.7.1.4). Catalysed by fructokinase: MI1_01200, MI1_09856.
  Sucrose <=> D-Fructose. Sucrose + H2O <=> D-Fructose + D-Glucose (R00801, EC 3.2.1.26). Catalysed by beta-fructofuranosidase: MI1_01195, MI1_04690, MI1_09971.
  Enzyme N6-(dihydrolipoyl)lysine + NAD+ <=> Enzyme N6-(lipoyl)lysine + NADH + H+ (R07618, EC 1.8.1.4). Catalysed by dihydrolipoyl dehydrogenase: MI1_03390.
  Sinigrin-6-phosphate + H2O <=> Allyl isothiocyanate + Sulfate + D-Glucose 6-phosphate (R13792, EC 3.2.1.86). Catalysed by 6-phospho-beta-glucosidase: MI1_04205, MI1_04360, MI1_04435.

Other genes on the map:
  MI1_02395: phosphate acyltransferase [K03621; EC 2.3.1.274]

Modules complete in this genome:
  Valine/isoleucine biosynthesis, pyruvate => valine / 2-oxobutanoate => isoleucine (M00019)
  Cysteine biosynthesis, serine => cysteine (M00021)
  Tryptophan biosynthesis, chorismate => tryptophan (M00023)
  C10-C20 isoprenoid biosynthesis, bacteria (M00364)
  Histidine biosynthesis, PRPP => histidine (M00026)
  Menaquinone biosynthesis, chorismate (+ polyprenyl-PP) => menaquinol (M00116)
  Threonine biosynthesis, aspartate => homoserine => threonine (M00018)
  Leucine biosynthesis, 2-oxoisovalerate => 2-oxoisocaproate (M00432)
  dTDP-L-Rha biosynthesis, Glc-1P => dTDP-L-Rha (M00793)
